One subsystem of L_lactis_310 (DriesClose/Validation-PaRMMoSaHN), a genome-scale metabolic model of an organism or community that the file does not name: 7 reactions and 3 genes.

- 2-Oxoglutarate + L-Aspartate <-> L-Glutamate + Oxaloacetate in the cytosol. L-Aspartate:2-oxoglutarate aminotransferase (EC 2.6.1.1), encoded by MAHDIM_00625 or MAHDIM_01400 or MAHDIM_10410. KEGG R00355; MetaNetX MNXR96079.
- 2-Oxoglutarate + L-Phenylalanine <-> L-Glutamate + Phenylpyruvate in the cytosol. L-Phenylalanine:2-oxoglutarate aminotransferase (EC 2.6.1.1, 2.6.1.57, 2.6.1.27), encoded by MAHDIM_00625 or MAHDIM_01400 or MAHDIM_10410. MetaNetX MNXR102631.
- 2-Oxoglutarate + L-Tyrosine <-> L-Glutamate + p-hydroxyphenylpyruvate in the cytosol. L-Tyrosine:2-oxoglutarate aminotransferase (EC 2.6.1.1), encoded by MAHDIM_00625 or MAHDIM_01400 or MAHDIM_10410. KEGG R00734; MetaNetX MNXR105000.
- 2-Oxoglutarate + L-Cysteine <-> L-Glutamate + Mercaptopyruvate in the cytosol. L-Cysteine:2-oxoglutarate aminotransferase (EC 2.6.1.1), encoded by MAHDIM_00625 or MAHDIM_01400 or MAHDIM_10410. KEGG R00895, R00896; MetaNetX MNXR96990.
- 2-Oxoglutarate + L-Cysteate <-> L-Glutamate + 3-Sulfopyruvate in the cytosol. L-Cysteate:2-oxoglutarate aminotransferase (EC 2.6.1.1), encoded by MAHDIM_00625 or MAHDIM_01400 or MAHDIM_10410. KEGG R02433; MetaNetX MNXR95161.
- 2-Oxoglutarate + 3-Sulfinoalanine <-> L-Glutamate + 3-Sulfinopyruvate in the cytosol. 3-Sulfino-L-alanine:2-oxoglutarate aminotransferase (EC 2.6.1.1), encoded by MAHDIM_00625 or MAHDIM_01400 or MAHDIM_10410. KEGG R02619; MetaNetX MNXR107620.
- 2-Oxoglutarate + (2S,4R)-2-amino-4-hydroxypentanedioate <-> L-Glutamate + (2R)-2-hydroxy-4-oxopentanedioate in the cytosol. L-erythro-4-Hydroxyglutamate:2-oxoglutarate aminotransferase (EC 2.6.1.1), encoded by MAHDIM_00625 or MAHDIM_01400 or MAHDIM_10410.

Genes: MAHDIM_00625, MAHDIM_01400, MAHDIM_10410

Subsystem: L-aspartate degradation II